One subsystem of AGORA2 Escherichia coli BCE006 MS 23, a genome-scale metabolic model of Escherichia coli BCE006 MS 23, version 2.01: 205 reactions and 67 genes (part 2 of 2).

- Glycerol 3-phosphate + proton + fa1coa,Iso-C14:0 CoA Isotetradecanoyl-CoA => 1-isotetradecanoyl-sn-glycerol 3-phosphate (12-methyl-tridecanoyl, iso-C14) + Coenzyme A in the cytosol. isotetradecanoyl-glycerol-3-phosphate O-acyltransferase (EC 2.3.1.15), encoded by (ECBCE006MS23_RS22555 or WP_001272796.1) or (ECBCE006MS23_RS06035 and ECBCE006MS23_RS17355).
- 1-isotetradecanoyl-sn-glycerol 3-phosphate (12-methyl-tridecanoyl, iso-C14) + fa1coa,Iso-C14:0 CoA Isotetradecanoyl-CoA => Coenzyme A + proton + 1,2-diisotetradecanoyl-sn-glycerol 3-phosphate (12-methyl-tridecanoyl, iso-C14) in the cytosol. isotetradecanoyl-1-acylglycerol-3-phosphate O-acyltransferase (EC 2.3.1.51), encoded by ECBCE006MS23_RS17140 or WP_000965722.1 or ECBCE006MS23_RS26935.
- CTP + proton + 1,2-diisotetradecanoyl-sn-glycerol 3-phosphate (12-methyl-tridecanoyl, iso-C14) => CDP-1,2-diisotetradecanoylglycerol (12-methyl-tridecanoyl, iso-C14) + Diphosphate in the cytosol. isotetradecanoyl-phosphatidate cytidylyltransferase (EC 2.7.7.41), encoded by WP_000922437.1 or ECBCE006MS23_RS00960.
- CDP-1,2-diisotetradecanoylglycerol (12-methyl-tridecanoyl, iso-C14) + Glycerol 3-phosphate => CMP + proton + Phosphatidylglycerophosphate (12-methyltridecanoyl, iso-C14) in the cytosol. isotetradecanoyl-CDPdiacylglycerolsn-glycerol-3-phosphate 3-phosphatidyltransferase (EC 2.7.8.5), encoded by WP_001160187.1 or ECBCE006MS23_RS09485.
- Water + Phosphatidylglycerophosphate (12-methyltridecanoyl, iso-C14) => Phosphatidylglycerol (12-methyltridecanoyl, iso-C14) + hydrogenphosphate in the cytosol. isotetradecanoyl-Phosphatidylglycerophosphate phosphohydrolase (EC 3.1.3.27), encoded by (WP_000154068.1 or ECBCE006MS23_RS02270) or (ECBCE006MS23_RS07405 or WP_001256538.1).
- CDP-1,2-diisotetradecanoylglycerol (12-methyl-tridecanoyl, iso-C14) + L-serine => CMP + proton + Phosphatidylserine (12-methyl-tridecanoyl, iso-C14) in the cytosol. isotetradecanoyl-CDPdiacylglycerol-serine O-phosphatidyltransferase (EC 2.7.8.8), encoded by ECBCE006MS23_RS14285.
- proton + Phosphatidylserine (12-methyl-tridecanoyl, iso-C14) => Carbon dioxide + Phosphatidylethanolamine (12-methyl-tridecanoyl, iso-C14) in the cytosol. isotetradecanoyl-phosphatidylserine decarboxylase (EC 4.1.1.65), encoded by ECBCE006MS23_RS23170.
- Glycerol 3-phosphate + proton + fa3coa,Iso-C15:0 CoA Isopentadecanoyl-CoA => 1-isopentadecanoyl-sn-glycerol 3-phosphate (13-methyl-tetradecanoyl, iso-C15) + Coenzyme A in the cytosol. isopentadecanoyl-glycerol-3-phosphate O-acyltransferase (EC 2.3.1.15), encoded by (ECBCE006MS23_RS22555 or WP_001272796.1) or (ECBCE006MS23_RS17355 and ECBCE006MS23_RS06035).
- 1-isopentadecanoyl-sn-glycerol 3-phosphate (13-methyl-tetradecanoyl, iso-C15) + fa3coa,Iso-C15:0 CoA Isopentadecanoyl-CoA => Coenzyme A + proton + 1,2-diisopentadecanoyl-sn-glycerol 3-phosphate (13-methyl-tetradecanoyl, iso-C15) in the cytosol. isopentadecanoyl-1-acylglycerol-3-phosphate O-acyltransferase (EC 2.3.1.51), encoded by ECBCE006MS23_RS26935 or ECBCE006MS23_RS17140 or WP_000965722.1.
- CTP + proton + 1,2-diisopentadecanoyl-sn-glycerol 3-phosphate (13-methyl-tetradecanoyl, iso-C15) => CDP-1,2-diisopentadecanoylglycerol (13-methyl-tetradecanoyl, iso-C15) + Diphosphate in the cytosol. isopentadecanoyl-phosphatidate cytidylyltransferase (EC 2.7.7.41), encoded by WP_000922437.1 or ECBCE006MS23_RS00960.
- CDP-1,2-diisopentadecanoylglycerol (13-methyl-tetradecanoyl, iso-C15) + Glycerol 3-phosphate => CMP + proton + Phosphatidylglycerophosphate (13-methyltetradecanoyl, iso-C15) in the cytosol. isopentadecanoyl-CDPdiacylglycerolsn-glycerol-3-phosphate 3-phosphatidyltransferase (EC 2.7.8.5), encoded by WP_001160187.1 or ECBCE006MS23_RS09485.
- Water + Phosphatidylglycerophosphate (13-methyltetradecanoyl, iso-C15) => Phosphatidylglycerol (13-methyltetradecanoyl, iso-C15) + hydrogenphosphate in the cytosol. isopentadecanoyl-Phosphatidylglycerophosphate phosphohydrolase (EC 3.1.3.27), encoded by (WP_000154068.1 or ECBCE006MS23_RS02270) or (WP_001256538.1 or ECBCE006MS23_RS07405).
- CDP-1,2-diisopentadecanoylglycerol (13-methyl-tetradecanoyl, iso-C15) + L-serine => CMP + proton + Phosphatidylserine (13-methyl-tetradecanoyl, iso-C15) in the cytosol. isopentadecanoyl-CDPdiacylglycerol-serine O-phosphatidyltransferase (EC 2.7.8.8), encoded by ECBCE006MS23_RS14285.
- proton + Phosphatidylserine (13-methyl-tetradecanoyl, iso-C15) => Carbon dioxide + Phosphatidylethanolamine (13-methyl-tetradecanoyl, iso-C15) in the cytosol. isopentadecanoyl-phosphatidylserine decarboxylase (EC 4.1.1.65), encoded by ECBCE006MS23_RS23170.
- Glycerol 3-phosphate + proton + fa6coa,Iso-C16:0 CoA Isohexadecanoyl-CoA => 1-isohexadecanoyl-sn-glycerol 3-phosphate (14-methyl-pentadecanoyl, iso-C16) + Coenzyme A in the cytosol. isohexadecanoyl-glycerol-3-phosphate O-acyltransferase (EC 2.3.1.15), encoded by (WP_001272796.1 or ECBCE006MS23_RS22555) or (ECBCE006MS23_RS06035 and ECBCE006MS23_RS17355).
- 1-isohexadecanoyl-sn-glycerol 3-phosphate (14-methyl-pentadecanoyl, iso-C16) + fa6coa,Iso-C16:0 CoA Isohexadecanoyl-CoA => Coenzyme A + proton + 1,2-diisohexadecanoyl-sn-glycerol 3-phosphate (14-methyl-pentadecanoyl, iso-C16) in the cytosol. isohexadecanoyl-1-acylglycerol-3-phosphate O-acyltransferase (EC 2.3.1.51), encoded by ECBCE006MS23_RS26935 or WP_000965722.1 or ECBCE006MS23_RS17140.
- CTP + proton + 1,2-diisohexadecanoyl-sn-glycerol 3-phosphate (14-methyl-pentadecanoyl, iso-C16) => CDP-1,2-diisohexadecanoylglycerol (14-methyl-pentadecanoyl, iso-C16) + Diphosphate in the cytosol. isohexadecanoyl-phosphatidate cytidylyltransferase (EC 2.7.7.41), encoded by ECBCE006MS23_RS00960 or WP_000922437.1.
- CDP-1,2-diisohexadecanoylglycerol (14-methyl-pentadecanoyl, iso-C16) + Glycerol 3-phosphate => CMP + proton + Phosphatidylglycerophosphate (14-methylpentadecanoyl, iso-C16) in the cytosol. isohexadecanoyl-CDPdiacylglycerolsn-glycerol-3-phosphate 3-phosphatidyltransferase (EC 2.7.8.5), encoded by WP_001160187.1 or ECBCE006MS23_RS09485.
- Water + Phosphatidylglycerophosphate (14-methylpentadecanoyl, iso-C16) => Phosphatidylglycerol (14-methylpentadecanoyl, iso-C16) + hydrogenphosphate in the cytosol. isohexadecanoyl-Phosphatidylglycerophosphate phosphohydrolase (EC 3.1.3.27), encoded by (ECBCE006MS23_RS02270 or WP_000154068.1) or (ECBCE006MS23_RS07405 or WP_001256538.1).
- CDP-1,2-diisohexadecanoylglycerol (14-methyl-pentadecanoyl, iso-C16) + L-serine => CMP + proton + Phosphatidylserine (14-methyl-pentadecanoyl, iso-C16) in the cytosol. isohexadecanoyl-CDPdiacylglycerol-serine O-phosphatidyltransferase (EC 2.7.8.8), encoded by ECBCE006MS23_RS14285.
- proton + Phosphatidylserine (14-methyl-pentadecanoyl, iso-C16) => Carbon dioxide + Phosphatidylethanolamine (14-methyl-pentadecanoyl, iso-C16) in the cytosol. isohexadecanoyl-phosphatidylserine decarboxylase (EC 4.1.1.65), encoded by ECBCE006MS23_RS23170.
- Glycerol 3-phosphate + fa11coa, Iso-C17:0 CoA Isoheptadecanoyl-CoA => 1-isoheptadecanoyl-sn-glycerol 3-phosphate (15-methyl-hexadecanoyl, iso-C17) + Coenzyme A in the cytosol. isoheptadecanoyl-glycerol-3-phosphate O-acyltransferase (EC 2.3.1.15), encoded by (WP_001272796.1 or ECBCE006MS23_RS22555) or (ECBCE006MS23_RS17355 and ECBCE006MS23_RS06035).
- 1-isoheptadecanoyl-sn-glycerol 3-phosphate (15-methyl-hexadecanoyl, iso-C17) + fa11coa, Iso-C17:0 CoA Isoheptadecanoyl-CoA => Coenzyme A + 1,2-diisoheptadecanoyl-sn-glycerol 3-phosphate (15-methyl-hexadecanoyl, iso-C17) in the cytosol. isoheptadecanoyl-1-acylglycerol-3-phosphate O-acyltransferase (EC 2.3.1.51), encoded by ECBCE006MS23_RS17140 or WP_000965722.1 or ECBCE006MS23_RS26935.
- CTP + proton + 1,2-diisoheptadecanoyl-sn-glycerol 3-phosphate (15-methyl-hexadecanoyl, iso-C17) => CDP-1,2-diisoheptadecanoylglycerol (15-methyl-hexadecanoyl, iso-C17) + Diphosphate in the cytosol. isoheptadecanoyl-phosphatidate cytidylyltransferase (EC 2.7.7.41), encoded by WP_000922437.1 or ECBCE006MS23_RS00960.
- CDP-1,2-diisoheptadecanoylglycerol (15-methyl-hexadecanoyl, iso-C17) + Glycerol 3-phosphate => CMP + proton + Phosphatidylglycerophosphate (15-methyl-hexadecanoyl, iso-C17) in the cytosol. isoheptadecanoyl-CDPdiacylglycerolsn-glycerol-3-phosphate 3-phosphatidyltransferase (EC 2.7.8.5), encoded by ECBCE006MS23_RS09485 or WP_001160187.1.
- Water + Phosphatidylglycerophosphate (15-methyl-hexadecanoyl, iso-C17) => Phosphatidylglycerol (15-methyl-hexadecanoyl, iso-C17) + hydrogenphosphate in the cytosol. isoheptadecanoyl-Phosphatidylglycerophosphate phosphohydrolase (EC 3.1.3.27), encoded by (ECBCE006MS23_RS02270 or WP_000154068.1) or (ECBCE006MS23_RS07405 or WP_001256538.1).
- CDP-1,2-diisoheptadecanoylglycerol (15-methyl-hexadecanoyl, iso-C17) + L-serine => CMP + proton + Phosphatidylserine (15-methyl-hexadecanoyl, iso-C17) in the cytosol. isoheptadecanoyl-CDPdiacylglycerol-serine O-phosphatidyltransferase (EC 2.7.8.8), encoded by ECBCE006MS23_RS14285.
- proton + Phosphatidylserine (15-methyl-hexadecanoyl, iso-C17) => Carbon dioxide + Phosphatidylethanolamine (15-methyl-hexadecanoyl, iso-C17) in the cytosol. isoheptadecanoyl-phosphatidylserine decarboxylase (EC 4.1.1.65), encoded by ECBCE006MS23_RS23170.
- CTP + Glycerol 3-phosphate + proton => CDPglycerol + Diphosphate in the cytosol. glycerol-3-phosphate cytidylyltransferase (EC 2.7.7.39), encoded by ECBCE006MS23_RS01375 or WP_000859525.1.
- Glycerol 3-phosphate + Nicotinamide adenine dinucleotide <=> Dihydroxyacetone phosphate + proton + Nicotinamide adenine dinucleotide - reduced in the cytosol. Glycerol-3-Phosphate Dehydrogenase (NAD) (EC 1.1.1.94), encoded by ECBCE006MS23_RS20245 or ECBCE006MS23_RS20245.
- Dihydroxyacetone phosphate + Water => glycerone + hydrogenphosphate in the cytosol. Alkaline Phosphatase (EC 3.1.3.1), encoded by ECBCE006MS23_RS02090 or WP_001351635.1.
- Acyl coenzyme A + Dihydroxyacetone phosphate <=> 1-acylglycerone 3-phosphate(2-) + Coenzyme A + proton in the cytosol. Acyl-CoA:glycerone-phosphate O-acyltransferase, encoded by WP_001122777.1 or ECBCE006MS23_RS22395.
- Glycerol 3-phosphate + Nicotinamide adenine dinucleotide phosphate => Dihydroxyacetone phosphate + proton + Nicotinamide adenine dinucleotide phosphate - reduced in the cytosol. glycerol-3-phosphate dehydrogenase (NADP) (EC 1.1.1.94), encoded by ECBCE006MS23_RS20245 or ECBCE006MS23_RS20245.
- Glycerol 3-phosphate + Ubiquinone-8 => Dihydroxyacetone phosphate + Ubiquinol-8 in the cytosol. glycerol-3-phosphate dehydrogenase (ubiquinone-8) (EC 1.1.99.5), encoded by (WP_000448136.1 or ECBCE006MS23_RS19155) or ((ECBCE006MS23_RS12560 or WP_001209928.1) and (WP_000857257.1 or ECBCE006MS23_RS12555)).
- Glycerol 3-phosphate + Menaquinone 8 => Dihydroxyacetone phosphate + Menaquinol 8 in the cytosol. glycerol-3-phosphate dehydrogenase (menaquinone-8) (EC 1.1.99.5), encoded by (WP_000448136.1 or ECBCE006MS23_RS19155) or ((WP_000857257.1 or ECBCE006MS23_RS12555) and (ECBCE006MS23_RS12560 or WP_001209928.1)).
- 2-Demethylmenaquinone 8 + Glycerol 3-phosphate => 2-Demethylmenaquinol 8 + Dihydroxyacetone phosphate in the cytosol. glycerol-3-phosphate dehydrogenase (demethylmenaquinone-8) (EC 1.1.99.5), encoded by (ECBCE006MS23_RS19155 or WP_000448136.1) or ((WP_000857257.1 or ECBCE006MS23_RS12555) and (WP_001209928.1 or ECBCE006MS23_RS12560)).
- Flavin adenine dinucleotide oxidized + Glycerol 3-phosphate => Dihydroxyacetone phosphate + Flavin adenine dinucleotide reduced in the cytosol. glycerol 3 phosphate dehydrogenase FAD irreversible, encoded by (ECBCE006MS23_RS12560 or WP_001209928.1) or (ECBCE006MS23_RS19155 or WP_000448136.1) or (ECBCE006MS23_RS12555 or WP_000857257.1).
- CDP-1,2-ditetradecanoylglycerol + L-serine => CMP + proton + phosphatidylserine (ditetradecanoyl, n-C14:0) in the cytosol. Phosphatidylserine syntase (n-C14:0) (EC 2.7.8.8), encoded by ECBCE006MS23_RS14285.
- proton + phosphatidylserine (ditetradecanoyl, n-C14:0) => Carbon dioxide + phosphatidylethanolamine (ditetradecanoyl, n-C14:0) in the cytosol. Phosphatidylserine decarboxylase (n-C14:0) (EC 4.1.1.65), encoded by ECBCE006MS23_RS23170.
- N-Acyl-L-amino acid + Water <=> R total + proton + L-2-Amino acid in the cytosol. N-Acyl-L-amino-acid amidohydrolase, encoded by WP_001277801.1.
- ATP + Coenzyme A + Pimelate => AMP + Pimeloyl-CoA + Diphosphate in the cytosol. 6-carboxyhexanoate-CoA ligase (EC 6.2.1.14), no gene assigned.
- 1,2-Diacyl-sn-glycerol (didodecanoyl, n-C12:0) + ATP => ADP + proton + 1,2-didodecanoyl-sn-glycerol 3-phosphate in the cytosol. diacylglycerol kinase (n-C12:0) (EC 2.7.1.107), encoded by ECBCE006MS23_RS22560 or WP_000002907.1.
- 1,2-Diacyl-sn-glycerol (ditetradecanoyl, n-C14:0) + ATP => ADP + proton + 1,2-ditetradecanoyl-sn-glycerol 3-phosphate in the cytosol. diacylglycerol kinase (n-C14:0) (EC 2.7.1.107), encoded by WP_000002907.1 or ECBCE006MS23_RS22560.
- 1,2-Diacyl-sn-glycerol (ditetradec-7-enoyl, n-C14:1) + ATP => ADP + proton + 1,2-ditetradec-7-enoyl-sn-glycerol 3-phosphate in the cytosol. diacylglycerol kinase (n-C14:1) (EC 2.7.1.107), encoded by ECBCE006MS23_RS22560 or WP_000002907.1.
- 1,2-Diacyl-sn-glycerol (dihexadecanoyl, n-C16:0) + ATP => ADP + proton + 1,2-dihexadecanoyl-sn-glycerol 3-phosphate in the cytosol. diacylglycerol kinase (n-C16:0) (EC 2.7.1.107), encoded by WP_000002907.1 or ECBCE006MS23_RS22560.
- 1,2-Diacyl-sn-glycerol (dihexadec-9-enoyl, n-C16:1) + ATP => ADP + proton + 1,2-dihexadec-9-enoyl-sn-glycerol 3-phosphate in the cytosol. diacylglycerol kinase (n-C16:1) (EC 2.7.1.107), encoded by WP_000002907.1 or ECBCE006MS23_RS22560.
- 1,2-Diacyl-sn-glycerol (dioctadecanoyl, n-C18:0) + ATP => ADP + proton + 1,2-dioctadecanoyl-sn-glycerol 3-phosphate in the cytosol. diacylglycerol kinase (n-C18:0) (EC 2.7.1.107), encoded by WP_000002907.1 or ECBCE006MS23_RS22560.
- 1,2-Diacyl-sn-glycerol (dioctadec-11-enoyl, n-C18:1) + ATP => ADP + proton + 1,2-dioctadec-11-enoyl-sn-glycerol 3-phosphate in the cytosol. diacylglycerol kinase (n-C18:1) (EC 2.7.1.107), encoded by ECBCE006MS23_RS22560 or WP_000002907.1.
- (2-Aminoethyl)phosphonate + CTP + proton => CMP-2-aminoethylphosphonate + Diphosphate in the cytosol. Ethanolamine-Phosphate Cytidylyltransferase (EC 2.7.7.14), encoded by ECBCE006MS23_RS03305.
- sn-Glycero-3-phosphocholine + Water => Choline + Glycerol 3-phosphate + proton in the cytosol. Glycerophosphodiester Phosphodiesterase (Glycerophosphocholine) (EC 3.1.4.2, 3.1.4.46), encoded by (ECBCE006MS23_RS19260 or WP_000779105.1 or WP_000073599.1) or ECBCE006MS23_RS12545.
- Choline + Nicotinamide adenine dinucleotide phosphate <=> betaine aldehyde + proton + Nicotinamide adenine dinucleotide phosphate - reduced in the cytosol. Choline dehydrogenase (NADP), encoded by ECBCE006MS23_RS23755 or ECBCE006MS23_RS20130 or WP_000061766.1.
- cholesterol + Phosphatidylcholine => lysophosphatidylcholine + cholesterol ester in the cytosol. Phosphatidylcholine:Sterol O-Acyltransferase (EC 2.3.1.43), encoded by WP_000524970.1 or WP_000118826.1 or ECBCE006MS23_RS04305.
- 2-Acyl-Sn-Glycero-3-Phosphocholine <=> lysophosphatidylcholine in the cytosol. Lysolecithin 2,3-acylmutase, encoded by ECBCE006MS23_RS17940 or WP_000071134.1.
- 1,2-Dianteisoheptadecanoyl-sn-glycerol + ATP => ADP + proton + 1,2-dianteisoheptadecanoyl-sn-glycerol 3-phosphate (14-methyl-hexadecanoyl, anteiso-C17) in the cytosol. anteisoheptadecanoyl-Diacylglycerol kinase (EC 2.7.1.107), encoded by WP_000002907.1 or ECBCE006MS23_RS22560.
- 1,2-Dianteisopentadecanoyl-sn-glycerol + ATP => ADP + proton + 1,2-dianteisopentadecanoyl-sn-glycerol 3-phosphate (12-methyl-tetradecanoyl, anteiso-C15) in the cytosol. anteisopentadecanoyl-Diacylglycerol kinase (EC 2.7.1.107), encoded by ECBCE006MS23_RS22560 or WP_000002907.1.
- 1,2-Diisoheptadecanoyl-sn-glycerol + ATP => ADP + proton + 1,2-diisoheptadecanoyl-sn-glycerol 3-phosphate (15-methyl-hexadecanoyl, iso-C17) in the cytosol. isoheptadecanoyl-Diacylglycerol kinase (EC 2.7.1.107), encoded by WP_000002907.1 or ECBCE006MS23_RS22560.
- 1,2-Diisohexadecanoyl-sn-glycerol + ATP => ADP + proton + 1,2-diisohexadecanoyl-sn-glycerol 3-phosphate (14-methyl-pentadecanoyl, iso-C16) in the cytosol. isohexadecanoyl-Diacylglycerol kinase (EC 2.7.1.107), encoded by ECBCE006MS23_RS22560 or WP_000002907.1.
- 1,2-Diisopentadecanoyl-sn-glycerol + ATP => ADP + proton + 1,2-diisopentadecanoyl-sn-glycerol 3-phosphate (13-methyl-tetradecanoyl, iso-C15) in the cytosol. isopentadecanoyl-Diacylglycerol kinase (EC 2.7.1.107), encoded by WP_000002907.1 or ECBCE006MS23_RS22560.
- 1,2-Diisotetradecanoyl-sn-glycerol + ATP => ADP + proton + 1,2-diisotetradecanoyl-sn-glycerol 3-phosphate (12-methyl-tridecanoyl, iso-C14) in the cytosol. isotetradecanoyl-Diacylglycerol kinase (EC 2.7.1.107), encoded by WP_000002907.1 or ECBCE006MS23_RS22560.
- 1-Acyl-sn-glycero-3-phosphoethanolamine (n-C12:0) + Water => laurate + sn-Glycero-3-phosphoethanolamine + proton in the cytosol. Lysophospholipase L1 (2-acylglycerophosphoethanolamine, n-C12:0) (EC 3.1.1.5), encoded by WP_000487640.1 or ECBCE006MS23_RS21485.
- sn-Glycero-3-phosphoethanolamine + Water => Ethanolamine + Glycerol 3-phosphate + proton in the cytosol. Glycerophosphodiester phosphodiesterase (Glycerophosphoethanolamine) (EC 3.1.4.46), encoded by (ECBCE006MS23_RS19260 or WP_000779105.1 or WP_000073599.1) or ECBCE006MS23_RS12545.
- 1-Acyl-sn-glycero-3-phosphoethanolamine (n-C14:0) + Water => sn-Glycero-3-phosphoethanolamine + proton + tetradecanoate (n-C14:0) in the cytosol. Lysophospholipase L1 (2-acylglycerophosphoethanolamine, n-C14:0) (EC 3.1.1.5), encoded by WP_000487640.1 or ECBCE006MS23_RS21485.
- 1-Acyl-sn-glycero-3-phosphoethanolamine (n-C14:1) + Water => sn-Glycero-3-phosphoethanolamine + proton + tetradecenoate (n-C14:1) in the cytosol. Lysophospholipase L1 (2-acylglycerophosphoethanolamine, n-C14:1) (EC 3.1.1.5), encoded by ECBCE006MS23_RS21485 or WP_000487640.1.
- 1-Acyl-sn-glycero-3-phosphoethanolamine (n-C16:0) + Water => sn-Glycero-3-phosphoethanolamine + proton + Hexadecanoate (n-C16:0) in the cytosol. Lysophospholipase L1 (2-acylglycerophosphoethanolamine, n-C16:0) (EC 3.1.1.5), encoded by ECBCE006MS23_RS21485 or WP_000487640.1.
- 1-Acyl-sn-glycero-3-phosphoethanolamine (n-C16:1) + Water => sn-Glycero-3-phosphoethanolamine + proton + Hexadecenoate (n-C16:1) in the cytosol. Lysophospholipase L1 (2-acylglycerophosphoethanolamine, n-C16:1) (EC 3.1.1.5), encoded by WP_000487640.1 or ECBCE006MS23_RS21485.
- 1-Acyl-sn-glycero-3-phosphoethanolamine (n-C18:0) + Water => sn-Glycero-3-phosphoethanolamine + proton + octadecanoate (n-C18:0) in the cytosol. Lysophospholipase L1 (2-acylglycerophosphoethanolamine, n-C18:0) (EC 3.1.1.5), encoded by ECBCE006MS23_RS21485 or WP_000487640.1.
- 1-Acyl-sn-glycero-3-phosphoethanolamine (n-C18:1) + Water => sn-Glycero-3-phosphoethanolamine + proton + octadecenoate (n-C18:1) in the cytosol. Lysophospholipase L1 (2-acylglycerophosphoethanolamine, n-C18:1) (EC 3.1.1.5), encoded by WP_000487640.1 or ECBCE006MS23_RS21485.
- 1-Acyl-sn-glycero-3-phosphoglycerol (n-C12:0) + Water => laurate + Glycerophosphoglycerol + proton in the cytosol. Lysophospholipase L1 (2-acylglycerophosphoglycerol, n-C12:0) (EC 3.1.1.5), encoded by ECBCE006MS23_RS21485 or WP_000487640.1.
- Glycerophosphoglycerol + Water => Glycerol 3-phosphate + Glycerol + proton in the cytosol. Glycerophosphodiester phosphodiesterase (Glycerophosphoglycerol) (EC 3.1.4.46), encoded by (WP_000779105.1 or ECBCE006MS23_RS19260 or WP_000073599.1) or ECBCE006MS23_RS12545.
- 1-Acyl-sn-glycero-3-phosphoglycerol (n-C14:0) + Water => Glycerophosphoglycerol + proton + tetradecanoate (n-C14:0) in the cytosol. Lysophospholipase L1 (2-acylglycerophosphoglycerol, n-C14:0) (EC 3.1.1.5), encoded by WP_000487640.1 or ECBCE006MS23_RS21485.
- 1-Acyl-sn-glycero-3-phosphoglycerol (n-C14:1) + Water => Glycerophosphoglycerol + proton + tetradecenoate (n-C14:1) in the cytosol. Lysophospholipase L1 (2-acylglycerophosphoglycerol, n-C14:1) (EC 3.1.1.5), encoded by ECBCE006MS23_RS21485 or WP_000487640.1.
- 1-Acyl-sn-glycero-3-phosphoglycerol (n-C16:0) + Water => Glycerophosphoglycerol + proton + Hexadecanoate (n-C16:0) in the cytosol. Lysophospholipase L1 (2-acylglycerophosphoglycerol, n-C16:0) (EC 3.1.1.5), encoded by ECBCE006MS23_RS21485 or WP_000487640.1.
- 1-Acyl-sn-glycero-3-phosphoglycerol (n-C16:1) + Water => Glycerophosphoglycerol + proton + Hexadecenoate (n-C16:1) in the cytosol. Lysophospholipase L1 (2-acylglycerophosphoglycerol, n-C16:1) (EC 3.1.1.5), encoded by WP_000487640.1 or ECBCE006MS23_RS21485.
- 1-Acyl-sn-glycero-3-phosphoglycerol (n-C18:0) + Water => Glycerophosphoglycerol + proton + octadecanoate (n-C18:0) in the cytosol. Lysophospholipase L1 (2-acylglycerophosphoglycerol, n-C18:0) (EC 3.1.1.5), encoded by ECBCE006MS23_RS21485 or WP_000487640.1.
- 1-Acyl-sn-glycero-3-phosphoglycerol (n-C18:1) + Water => Glycerophosphoglycerol + proton + octadecenoate (n-C18:1) in the cytosol. Lysophospholipase L1 (2-acylglycerophosphoglycerol, n-C18:1) (EC 3.1.1.5), encoded by WP_000487640.1 or ECBCE006MS23_RS21485.
- 2-dodecanoyl-sn-glycerol 3-phosphate + Water => laurate + Glycerol 3-phosphate + 2 proton in the cytosol. Lysophospholipase L2 (2-acylglycerophosphotidate, n-C12:0) (EC 3.1.1.5), encoded by ECBCE006MS23_RS21485 or WP_000487640.1.
- 2-tetradecanoyl-sn-glycerol 3-phosphate + Water => Glycerol 3-phosphate + 2 proton + tetradecanoate (n-C14:0) in the cytosol. Lysophospholipase L2 (2-acylglycerophosphotidate, n-C14:0) (EC 3.1.1.5), encoded by ECBCE006MS23_RS21485 or WP_000487640.1.
- 2-tetradec-7-enoyl-sn-glycerol 3-phosphate + Water => Glycerol 3-phosphate + 2 proton + tetradecenoate (n-C14:1) in the cytosol. Lysophospholipase L2 (2-acylglycerophosphotidate, n-C14:1) (EC 3.1.1.5), encoded by WP_000487640.1 or ECBCE006MS23_RS21485.
- 2-hexadecanoyl-sn-glycerol 3-phosphate + Water => Glycerol 3-phosphate + 2 proton + Hexadecanoate (n-C16:0) in the cytosol. Lysophospholipase L2 (2-acylglycerophosphotidate, n-C16:0) (EC 3.1.1.5), encoded by ECBCE006MS23_RS21485 or WP_000487640.1.
- 2-hexadec-9-enoyl-sn-glycerol 3-phosphate + Water => Glycerol 3-phosphate + 2 proton + Hexadecenoate (n-C16:1) in the cytosol. Lysophospholipase L2 (2-acylglycerophosphotidate, n-C16:1) (EC 3.1.1.5), encoded by WP_000487640.1 or ECBCE006MS23_RS21485.
- 2-octadecanoyl-sn-glycerol 3-phosphate + Water => Glycerol 3-phosphate + 2 proton + octadecanoate (n-C18:0) in the cytosol. Lysophospholipase L2 (2-acylglycerophosphotidate, n-C18:0) (EC 3.1.1.5), encoded by ECBCE006MS23_RS21485 or WP_000487640.1.
- 2-octadec-11-enoyl-sn-glycerol 3-phosphate + Water => Glycerol 3-phosphate + 2 proton + octadecenoate (n-C18:1) in the cytosol. Lysophospholipase L2 (2-acylglycerophosphotidate, n-C18:1) (EC 3.1.1.5), encoded by ECBCE006MS23_RS21485 or WP_000487640.1.
- 2-Acyl-sn-glycero-3-phosphoethanolamine (n-C12:0) + Water => laurate + sn-Glycero-3-phosphoethanolamine + proton in the cytosol. Lysophospholipase L2 (2-acylglycerophosphoethanolamine, n-C12:0) (EC 3.1.1.5), encoded by WP_000487640.1 or ECBCE006MS23_RS21485.
- 2-Acyl-sn-glycero-3-phosphoethanolamine (n-C14:0) + Water => sn-Glycero-3-phosphoethanolamine + proton + tetradecanoate (n-C14:0) in the cytosol. Lysophospholipase L2 (2-acylglycerophosphoethanolamine, n-C14:0) (EC 3.1.1.5), encoded by ECBCE006MS23_RS21485 or WP_000487640.1.
- 2-Acyl-sn-glycero-3-phosphoethanolamine (n-C14:1) + Water => sn-Glycero-3-phosphoethanolamine + proton + tetradecenoate (n-C14:1) in the cytosol. Lysophospholipase L2 (2-acylglycerophosphoethanolamine, n-C14:1) (EC 3.1.1.5), encoded by WP_000487640.1 or ECBCE006MS23_RS21485.
- 2-Acyl-sn-glycero-3-phosphoethanolamine (n-C16:0) + Water => sn-Glycero-3-phosphoethanolamine + proton + Hexadecanoate (n-C16:0) in the cytosol. Lysophospholipase L2 (2-acylglycerophosphoethanolamine, n-C16:0) (EC 3.1.1.5), encoded by ECBCE006MS23_RS21485 or WP_000487640.1.
- 2-Acyl-sn-glycero-3-phosphoethanolamine (n-C16:1) + Water => sn-Glycero-3-phosphoethanolamine + proton + Hexadecenoate (n-C16:1) in the cytosol. Lysophospholipase L2 (2-acylglycerophosphoethanolamine, n-C16:1) (EC 3.1.1.5), encoded by WP_000487640.1 or ECBCE006MS23_RS21485.
- 2-Acyl-sn-glycero-3-phosphoethanolamine (n-C18:0) + Water => sn-Glycero-3-phosphoethanolamine + proton + octadecanoate (n-C18:0) in the cytosol. Lysophospholipase L2 (2-acylglycerophosphoethanolamine, n-C18:0) (EC 3.1.1.5), encoded by ECBCE006MS23_RS21485 or WP_000487640.1.
- 2-Acyl-sn-glycero-3-phosphoethanolamine (n-C18:1) + Water => sn-Glycero-3-phosphoethanolamine + proton + octadecenoate (n-C18:1) in the cytosol. Lysophospholipase L2 (2-acylglycerophosphoethanolamine, n-C18:1) (EC 3.1.1.5), encoded by ECBCE006MS23_RS21485 or WP_000487640.1.
- 2-Acyl-sn-glycero-3-phosphoglycerol (n-C12:0) + Water => laurate + Glycerophosphoglycerol + proton in the cytosol. Lysophospholipase L2 (2-acylglycerophosphoglycerol, n-C12:0) (EC 3.1.1.5), encoded by ECBCE006MS23_RS21485 or WP_000487640.1.
- 2-Acyl-sn-glycero-3-phosphoglycerol (n-C14:0) + Water => Glycerophosphoglycerol + proton + tetradecanoate (n-C14:0) in the cytosol. Lysophospholipase L2 (2-acylglycerophosphoglycerol, n-C14:0) (EC 3.1.1.5), encoded by ECBCE006MS23_RS21485 or WP_000487640.1.
- 2-Acyl-sn-glycero-3-phosphoglycerol (n-C14:1) + Water => Glycerophosphoglycerol + proton + tetradecenoate (n-C14:1) in the cytosol. Lysophospholipase L2 (2-acylglycerophosphoglycerol, n-C14:1) (EC 3.1.1.5), encoded by ECBCE006MS23_RS21485 or WP_000487640.1.
- 2-Acyl-sn-glycero-3-phosphoglycerol (n-C16:0) + Water => Glycerophosphoglycerol + proton + Hexadecanoate (n-C16:0) in the cytosol. Lysophospholipase L2 (2-acylglycerophosphoglycerol, n-C16:0) (EC 3.1.1.5), encoded by ECBCE006MS23_RS21485 or WP_000487640.1.
- 2-Acyl-sn-glycero-3-phosphoglycerol (n-C16:1) + Water => Glycerophosphoglycerol + proton + Hexadecenoate (n-C16:1) in the cytosol. Lysophospholipase L2 (2-acylglycerophosphoglycerol, n-C16:1) (EC 3.1.1.5), encoded by ECBCE006MS23_RS21485 or WP_000487640.1.
- 2-Acyl-sn-glycero-3-phosphoglycerol (n-C18:0) + Water => Glycerophosphoglycerol + proton + octadecanoate (n-C18:0) in the cytosol. Lysophospholipase L2 (2-acylglycerophosphoglycerol, n-C18:0) (EC 3.1.1.5), encoded by ECBCE006MS23_RS21485 or WP_000487640.1.
- 2-Acyl-sn-glycero-3-phosphoglycerol (n-C18:1) + Water => Glycerophosphoglycerol + proton + octadecenoate (n-C18:1) in the cytosol. Lysophospholipase L2 (2-acylglycerophosphoglycerol, n-C18:1) (EC 3.1.1.5), encoded by ECBCE006MS23_RS21485 or WP_000487640.1.
- Water + Serine phosphoethanolamine <=> O-phosphonatoethanaminium(1-) + proton + L-serine in the cytosol. Serine-phosphoethanolamine ethanolaminephosphohydrolase, encoded by ECBCE006MS23_RS17210.
- CTP + O-phosphonatoethanaminium(1-) + proton => CDP-ethanolamine(1-) + Diphosphate in the cytosol. Phosphoethanolamine Cytidyltransferase (EC 2.7.7.14), encoded by ECBCE006MS23_RS03305.
- 1-alkyl 2-acylglycerol + CDP-ethanolamine(1-) + proton => 1-alkyl 2-acylglycerol 3-phosphoethanolamine + CMP + Water in the cytosol. Alkyl Acylglycerol Phosphoethanolamine Transferase, encoded by WP_000964131.1 or ECBCE006MS23_RS00515.
- S-Adenosyl-L-methionine + O-phosphonatoethanaminium(1-) <=> N-methylethanolaminium phosphate(1-) + S-Adenosyl-L-homocysteine + proton in the cytosol. S-Adenosyl-L-Methionine:Ethanolamine-Phosphate N-Methyltransferase (EC 2.1.1.103), encoded by WP_000139043.1.
- N-methylethanolaminium phosphate(1-) + CTP + proton <=> CDP-N-methylethanolamine + Diphosphate in the cytosol. CTP:N-methylethanolamine-phosphate cytidylyltransferase, encoded by ECBCE006MS23_RS15225 or WP_001508868.1.

Subsystem: Glycerophospholipid metabolism